Phenylpropanoid biosynthesis in Hahella chejuensis (strain KCTC 2396)
Subsystem of Path2Models BMID000000141865, a genome-scale metabolic model of Hahella chejuensis (strain KCTC 2396). It holds 5 reactions and 3 genes.
The model assigns no subsystems; reactions are grouped by the KEGG pathway of their KEGG reaction, so a group may be only a fragment of its pathway. Arrows are two-way because the pipeline did not curate directions.

- 4-hydroxycinnamyl alcohol <=> p-hydroxyphenyl lignin in the intracellular. Donor:hydrogen-peroxide oxidoreductase (EC 1.11.1.21, 1.11.1.7), encoded by HCH_03207. KEGG R04007.
- coniferol <=> guaiacyl lignin in the intracellular. Donor:hydrogen-peroxide oxidoreductase (EC 1.11.1.21, 1.11.1.7), encoded by HCH_03207. KEGG R02596.
- sinapyl alcohol <=> syringal lignin in the intracellular. Donor:hydrogen-peroxide oxidoreductase (EC 1.11.1.21, 1.11.1.7), encoded by HCH_03207. KEGG R03919.
- H2O + cis-beta-D-glucosyl-2-hydroxycinnamate <=> cis-2-coumarate + D-glucopyranose in the intracellular. beta-D-Glucosyl-2-coumarinate glucohydrolase (EC 3.2.1.21), encoded by HCH_06825 or HCH_06907. KEGG R04998.
- H2O + coumarin <=> H(+) + cis-2-coumarate in the intracellular. R04999, no gene assigned. KEGG R04999.

Genes: HCH_03207, HCH_06825, HCH_06907